Fatty acid biosynthesis in Lentilactobacillus curieae
Subsystem of KBase model GCF_000785105.2, a genome-scale metabolic model of Lentilactobacillus curieae. It holds 26 reactions and 12 genes.
The model file names no subsystems; reactions are grouped by the subsystem or pathway that their identifiers have in BiGG, VMH, KEGG or MetaCyc, so a group may be only a fragment of its pathway.

1. biotin-carboxyl-carrier-protein:carbon-dioxide ligase (ADP-forming), EC 6.3.4.14
   ATP + H2CO3 + Holo-[carboxylase] <=> ADP + Phosphate + H+ + Carboxybiotin-carboxyl-carrier protein  (cytosol)
   Genes: PL11_RS02865 and PL11_RS02860 and PL11_RS06845 and PL11_RS06815 and PL11_RS06825

2. Dodecanoyl-[acyl-carrier protein]:malonyl-CoA C-acyltransferase(decarboxylating, oxoacyl- and enoyl-reducing), EC 1.3.1.9, 2.3.1.86
   NADH + 2 H+ + (2E)-Dodecenoyl-[acp] => NAD + Dodecanoyl-ACP  (cytosol)
   Genes: PL11_RS06840

3. dodecanoyl-[acyl-carrier-protein]:malonyl-[acyl-carrier-protein] C-acyltransferase (decarboxylating), EC 2.3.1.179, 2.3.1.180, 2.3.1.41
   Dodecanoyl-ACP + Malonyl-acyl-carrierprotein- => CO2 + 3-oxotetradecanoyl-acp + ACP  (cytosol)
   Genes: PL11_RS06790 and PL11_RS06810

4. (3R)-3-Hydroxytetradecanoyl-[acyl-carrier-protein]:NADP+ oxidoreductase, EC 1.1.1.100, 2.3.1.85, 2.3.1.86
   NADP + HMA <=> NADPH + 3-oxotetradecanoyl-acp  (cytosol)
   Genes: PL11_RS01175 and PL11_RS06805 and PL11_RS01425

5. [Acyl-carrier-protein] acetyltransferase
   CoA + H+ + hexadecanoyl-acp <=> Palmitoyl-CoA + ACP  (cytosol)
   Genes: PL11_RS06800

6. Malonyl-CoA:[acyl-carrier-protein] S-malonyltransferase, EC 2.3.1.39, 2.3.1.85, 2.3.1.86
   H+ + Malonyl-CoA + ACP <=> CoA + Malonyl-acyl-carrierprotein-  (cytosol)
   Genes: PL11_RS06800

7. butyryl-[acyl-carrier protein]:malonyl-[acyl-carrier-protein] C-acyltransferase (decarboxylating), EC 2.3.1.179, 2.3.1.180, 2.3.1.41
   Butyryl-ACP + Malonyl-acyl-carrierprotein- => CO2 + 3-Oxohexanoyl-[acp] + ACP  (cytosol)
   Genes: PL11_RS06790 and PL11_RS06810

8. (3R)-3-Hydroxyhexanoyl-[acyl-carrier-protein]:NADP+ oxidoreductase, EC 1.1.1.100, 2.3.1.85, 2.3.1.86
   NADP + D-3-Hydroxyhexanoyl-[acp] <=> NADPH + 3-Oxohexanoyl-[acp]  (cytosol)
   Genes: PL11_RS01175 and PL11_RS06805 and PL11_RS01425

9. acetyl-CoA:[acyl-carrier-protein] S-acetyltransferase, EC 2.3.1.179, 2.3.1.180, 2.3.1.38
   Acetyl-CoA + ACP <=> CoA + Acetyl-ACP  (cytosol)
   Genes: PL11_RS06790 and PL11_RS06810

10. Acyl-[acyl-carrier-protein]:malonyl-[acyl-carrier-protein] C-acyltransferase (decarboxylating), EC 2.3.1.179, 2.3.1.180, 2.3.1.41
   Malonyl-acyl-carrierprotein- + Acetyl-ACP => CO2 + Acetoacetyl-ACP + ACP  (cytosol)
   Genes: PL11_RS06790 and PL11_RS06810

11. (3R)-3-Hydroxybutanoyl-[acyl-carrier protein]:NADP+ oxidoreductase, EC 1.1.1.100, 2.3.1.85, 2.3.1.86
   NADP + (R)-3-Hydroxybutanoyl-[acyl-carrier protein] <=> NADPH + Acetoacetyl-ACP  (cytosol)
   Genes: PL11_RS01175 and PL11_RS06805 and PL11_RS01425

12. hexanoyl-[acyl-carrier protein]:malonyl-[acyl-carrier-protein] C-acyltransferase (decarboxylating), EC 2.3.1.179, 2.3.1.180, 2.3.1.41
   H+ + Hexanoyl-ACP + Malonyl-acyl-carrierprotein- => CO2 + 3-oxooctanoyl-acp + ACP  (cytosol)
   Genes: PL11_RS06790 and PL11_RS06810

13. (3R)-3-Hydroxyoctanoyl-[acyl-carrier-protein]:NADP+ oxidoreductase, EC 1.1.1.100, 2.3.1.85, 2.3.1.86
   NADP + (R)-3-Hydroxyoctanoyl-[acyl-carrier protein] <=> NADPH + H+ + 3-oxooctanoyl-acp  (cytosol)
   Genes: PL11_RS01175 and PL11_RS06805 and PL11_RS01425

14. Decanoyl-[acyl-carrier protein]:malonyl-[acyl-carrier-protein] C-acyltransferase (decarboxylating), EC 2.3.1.179, 2.3.1.180, 2.3.1.41
   Decanoyl-ACP + Malonyl-acyl-carrierprotein- => CO2 + 3-oxododecanoyl-acp + ACP  (cytosol)
   Genes: PL11_RS06790 and PL11_RS06810

15. (3R)-3-Hydroxydodecanoyl-[acyl-carrier-protein]:NADP+ oxidoreductase, EC 1.1.1.100, 2.3.1.85, 2.3.1.86
   NADP + D-3-Hydroxydodecanoyl-[acp] <=> NADPH + 3-oxododecanoyl-acp  (cytosol)
   Genes: PL11_RS01175 and PL11_RS06805 and PL11_RS01425

16. Tetradecanoyl-[acyl-carrier protein]:malonyl-[acyl-carrier-protein] C-acyltransferase (decarboxylating), EC 2.3.1.179, 2.3.1.180, 2.3.1.41
   Myristoyl-ACP + Malonyl-acyl-carrierprotein- => CO2 + 3-oxohexadecanoyl-acp + ACP  (cytosol)
   Genes: PL11_RS06790 and PL11_RS06810

17. (3R)-3-Hydroxypalmitoyl-[acyl-carrier-protein]:NADP+ oxidoreductase, EC 1.1.1.100, 2.3.1.85, 2.3.1.86
   NADP + R-3-hydroxypalmitoyl-acyl-carrierprotein- <=> NADPH + 3-oxohexadecanoyl-acp  (cytosol)
   Genes: PL11_RS01175 and PL11_RS06805 and PL11_RS01425

18. Octanoyl-[acyl-carrier protein]:malonyl-[acyl-carrier-protein] C-acyltransferase (decarboxylating), EC 2.3.1.179, 2.3.1.180, 2.3.1.41
   Octanoyl-ACP + Malonyl-acyl-carrierprotein- => CO2 + 3-oxodecanoyl-acp + ACP  (cytosol)
   Genes: PL11_RS06790 and PL11_RS06810

19. (3R)-3-Hydroxydecanoyl-[acyl-carrier-protein]:NADP+ oxidoreductase, EC 1.1.1.100, 2.3.1.85, 2.3.1.86
   NADP + (R)-3-Hydroxydecanoyl-[acyl-carrier protein] <=> NADPH + H+ + 3-oxodecanoyl-acp  (cytosol)
   Genes: PL11_RS01175 and PL11_RS06805 and PL11_RS01425

20. Decanoyl-[acyl-carrier protein]:malonyl-CoA C-acyltransferase(decarboxylating, oxoacyl- and enoyl-reducing), EC 1.3.1.9, 2.3.1.86
   NADH + 2 H+ + (2E)-Decenoyl-[acp] => NAD + Decanoyl-ACP  (cytosol)
   Genes: PL11_RS06840

21. Butyryl-[acyl-carrier protein]:malonyl-CoA C-acyltransferase(decarboxylating, oxoacyl- and enoyl-reducing), EC 1.3.1.9, 2.3.1.86
   NADH + 2 H+ + But-2-enoyl-[acyl-carrier protein] => NAD + Butyryl-ACP  (cytosol)
   Genes: PL11_RS06840

22. rxn07579, EC 1.3.1.-, 1.3.1.9
   NADH + H+ + (2E)-Octadecenoyl-[acp] <=> NAD + Stearoyl-[acyl-carrier protein]  (cytosol)
   Genes: PL11_RS06840

23. Octanoyl-[acyl-carrier protein]:malonyl-CoA C-acyltransferase(decarboxylating, oxoacyl- and enoyl-reducing), EC 1.3.1.9, 2.3.1.86
   NADH + H+ + (2E)-Octenoyl-[acp] => NAD + Octanoyl-ACP  (cytosol)
   Genes: PL11_RS06840

24. Hexadecanoyl-[acyl-carrier protein]:malonyl-CoA C-acyltransferase(decarboxylating, oxoacyl- and enoyl-reducing), EC 1.3.1.9, 2.3.1.86
   NADH + H+ + (2E)-Hexadecenoyl-[acp] => NAD + hexadecanoyl-acp  (cytosol)
   Genes: PL11_RS06840

25. Tetradecanoyl-[acyl-carrier protein]:malonyl-CoA C-acyltransferase(decarboxylating, oxoacyl- and enoyl-reducing), EC 1.3.1.9, 2.3.1.86
   NADH + 2 H+ + (2E)-Tetradecenoyl-[acp] => NAD + Myristoyl-ACP  (cytosol)
   Genes: PL11_RS06840

26. Hexanoyl-[acyl-carrier protein]:malonyl-CoA C-acyltransferase(decarboxylating, oxoacyl- and enoyl-reducing), EC 1.3.1.9, 2.3.1.86
   NADH + H+ + (2E)-Hexenoyl-[acp] => NAD + Hexanoyl-ACP  (cytosol)
   Genes: PL11_RS06840

Genes: PL11_RS06790, PL11_RS06810, PL11_RS02865, PL11_RS02860, PL11_RS06845, PL11_RS06815, PL11_RS06825, PL11_RS06840, PL11_RS06800, PL11_RS01175, PL11_RS06805, PL11_RS01425